ArabidopsisCoreModel (emilpaulitz/PCM): Sulfolipid Biosynthesis
Organism: an organism or community that the file does not name
10 reactions and 2 genes.
The model file names no subsystems; reactions are grouped by the subsystem or pathway that their identifiers have in BiGG, VMH, KEGG or MetaCyc, so a group may be only a fragment of its pathway.

1. UDP-6-sulfo-6-deoxyglucose sulfohydrolase, EC 3.13.1.1
   H+ + UDP-glucose + Sulfite -> H2O + UDP-6-sulfoquinovose  (chloroplast)
   Genes: slr1020

2. sulfoquinovosyltransferase  (n-C16 0), EC 2.4.1.-
   H2O + 1,2-Diacyl-sn-glycerol (dihexadecanoyl, n-C16_0) + UDP-6-sulfoquinovose -> H+ + UDP + Sulfoquinovosyldiacylglycerol (n-C16_0)  (chloroplast)
   Genes: slr0384

3. sulfoquinovosyltransferase  (n-C16 1), EC 2.4.1.-
   H2O + 1,2-Diacyl-sn-glycerol (dihexadec-9-enoyl, n-C16_1) + UDP-6-sulfoquinovose -> H+ + UDP + Sulfoquinovosyldiacylglycerol (n-C16_1)  (chloroplast)
   Genes: slr0384

4. sulfoquinovosyltransferase  (n-C18 0), EC 2.4.1.-
   H2O + 1,2-Diacyl-sn-glycerol (dioctadecanoyl, n-C18_0) + UDP-6-sulfoquinovose -> H+ + UDP + Sulfoquinovosyldiacylglycerol (n-C18_0)  (chloroplast)
   Genes: slr0384

5. sulfoquinovosyltransferase  (n-C18 1), EC 2.4.1.-
   H2O + 1,2-Diacyl-sn-glycerol (dioctadec-11-enoyl, n-C18_1) + UDP-6-sulfoquinovose -> H+ + UDP + Sulfoquinovosyldiacylglycerol (n-C18_1)  (chloroplast)
   Genes: slr0384

6. sulfoquinovosyltransferase  (n-C18 1), EC 2.4.1.-
   H2O + 1,2-Diacyl-sn-glycerol (dioctadec-9-enoyl, n-C18_1) + UDP-6-sulfoquinovose -> H+ + UDP + Sulfoquinovosyldiacylglycerol (n-C18_1)  (chloroplast)
   Genes: slr0384

7. sulfoquinovosyltransferase  (n-C18 2), EC 2.4.1.-
   H2O + 1,2-Diacyl-sn-glycerol (dioctadec-9-12-dienoyl, n-C18_2) + UDP-6-sulfoquinovose -> H+ + UDP + Sulfoquinovosyldiacylglycerol (n-C18_2)  (chloroplast)
   Genes: slr0384

8. sulfoquinovosyltransferase  (n-C18 3), EC 2.4.1.-
   H2O + 1,2-Diacyl-sn-glycerol (dioctadec-6-9-12-trienoyl, n-C18_3) + UDP-6-sulfoquinovose -> H+ + UDP + Sulfoquinovosyldiacylglycerol (n-C18_3)  (chloroplast)
   Genes: slr0384

9. sulfoquinovosyltransferase  (n-C18 3), EC 2.4.1.-
   H2O + 1,2-Diacyl-sn-glycerol (dioctadec-9-12-15-trienoyl, n-C18_3) + UDP-6-sulfoquinovose -> H+ + UDP + Sulfoquinovosyldiacylglycerol (n-C18_3)  (chloroplast)
   Genes: slr0384

10. sulfoquinovosyltransferase  (n-C18 4), EC 2.4.1.-
   H2O + 1,2-Diacyl-sn-glycerol (dioctadec-6-9-12-15-tetraenoyl, n-C18_4) + UDP-6-sulfoquinovose -> H+ + UDP + Sulfoquinovosyldiacylglycerol (n-C18_4)  (chloroplast)
   Genes: slr0384